De Novo Triacylglycerol Biosynthesis TG(20:2(11Z,14Z)/20:4(8Z,11Z,14Z,17Z)/22:5(7Z,10Z,13Z,16Z,19Z)) (SMP0091806, PW092827)

Organism: Rattus norvegicus
Category: Metabolite Pathway / Metabolic

Summary
A triglyceride (TG, triacylglycerol, TAG, or triacylglyceride) is an ester derived from glycerol and three fatty acids. Triglycerides are the main constituents of body fat in humans and other animals, as well as vegetable fat. They are also present in the blood to enable the bidirectional transference of adipose fat and blood glucose from the liver, and are a major component of human skin oils (Wikipedia). De novo biosynthesis of triglycerides is also known as the phosphatidic acid pathway, and it is mainly associated with the liver and adipose tissue. All membrane-localized enzymes are coloured dark green in the image. First, dihydroxyacetone phosphate (or glycerone phosphate) from glycolysis is used by the cytosolic enzyme glycerol-3-phosphate dehydrogenase [NAD(+)] to synthesize sn-glycerol 3-phosphate. Second, the mitochondrial outer membrane enzyme glycerol-3-phosphate acyltransferase esterifies an acyl-group to the sn-1 position of sn-glycerol 3-phosphate to form 1-acyl-sn-glycerol 3-phosphate (lysophosphatidic acid or LPA). The next three steps are localized to the endoplasmic reticulum membrane. The enzyme 1-acyl-sn-glycerol-3-phosphate acyltransferase converts LPA into phosphatidic acid (1,2-diacyl-sn-glycerol 3-phosphate) by esterifying an acyl-group to the sn-2 position of the glycerol backbone. Next, magnesium-dependent phosphatidate phosphatase catalyzes the conversion of phosphatidic acid into diacylglycerol. Last, the enzyme diacylglycerol O-acyltransferase synthesizes triacylglycerol from diacylglycerol and a fatty acyl-CoA.

Reactions
1. NADH + Dihydroxyacetone phosphate + Hydrogen Ion => NAD + Glycerol 3-phosphate; enzyme: Glycerol-3-phosphate dehydrogenase [NAD(+)], cytoplasmic (Gpd1l)
2. Eicosadienoyl-CoA + Glycerol 3-phosphate => Coenzyme A + LPA(20:2(11Z,14Z)/0:0); enzyme: Glycerol-3-phosphate acyltransferase 2, mitochondrial (Gpat2)
3. Transport: LPA(20:2(11Z,14Z)/0:0) [Mitochondrial Outer Membrane] => LPA(20:2(11Z,14Z)/0:0) [Endoplasmic Reticulum Membrane]
4. Eicosatetraenoyl-CoA + LPA(20:2(11Z,14Z)/0:0) => Coenzyme A + PA(20:2(11Z,14Z)/20:4(8Z,11Z,14Z,17Z)); enzyme: 1-acylglycerol-3-phosphate O-acyltransferase 1
5. Water + PA(20:2(11Z,14Z)/20:4(8Z,11Z,14Z,17Z)) => DG(20:2(11Z,14Z)/20:4(8Z,11Z,14Z,17Z)/0:0) + Phosphate; enzyme: Lipin 2
6. Clupanodonoyl-CoA + DG(20:2(11Z,14Z)/20:4(8Z,11Z,14Z,17Z)/0:0) => Coenzyme A + TG(20:2(11Z,14Z)/20:4(8Z,11Z,14Z,17Z)/22:5(7Z,10Z,13Z,16Z,19Z)); enzyme: Diacylglycerol O-acyltransferase (Dgat1)

Linked pathways
Glycolysis via Dihydroxyacetone phosphate

Proteins
Glycerol-3-phosphate dehydrogenase [NAD(+)] (Gpd1l, D3ZAP9); Glycerol-3-phosphate acyltransferase 2, mitochondrial (Gpat2, D3ZI76); 1-acylglycerol-3-phosphate O-acyltransferase 1; Lipin 2; Diacylglycerol O-acyltransferase 1 (Dgat1, Q9ERM3)

Metabolites
Clupanodonoyl-CoA; Coenzyme A; DG(20:2(11Z,14Z)/20:4(8Z,11Z,14Z,17Z)/0:0); Dihydroxyacetone phosphate; Eicosadienoyl-CoA; Eicosatetraenoyl-CoA; Glycerol 3-phosphate; Hydrogen Ion; LPA(20:2(11Z,14Z)/0:0); NAD; NADH; PA(20:2(11Z,14Z)/20:4(8Z,11Z,14Z,17Z)); Phosphate; TG(20:2(11Z,14Z)/20:4(8Z,11Z,14Z,17Z)/22:5(7Z,10Z,13Z,16Z,19Z)); Water

References
PMID 15057822, PMID 22673903